ABC transporters - Lacinutrix sp. 5H-3-7-4
KEGG pathway lan02010
Organism: Lacinutrix sp. 5H-3-7-4 (Prokaryotes > Bacteria > Bacteroidota > Lacinutrix)
The steps and any description are KEGG's general ones. This genome's genes are matched to them by orthology.
Only part of this genome's gene assignments is listed here.
Class: Environmental Information Processing > Membrane transport

The ATP-binding cassette (ABC) transporters form one of the largest known protein families, and are widespread in bacteria, archaea, and eukaryotes. They couple ATP hydrolysis to active transport of a wide variety of substrates such as ions, sugars, lipids, sterols, peptides, proteins, and drugs. The structure of a prokaryotic ABC transporter usually consists of three components; typically two integral membrane proteins each having six transmembrane segments, two peripheral proteins that bind and hydrolyze ATP, and a periplasmic (or lipoprotein) substrate-binding protein. Many of the genes for the three components form operons as in fact observed in many bacterial and archaeal genomes. On the other hand, in a typical eukaryotic ABC transporter, the membrane spanning protein and the ATP-binding protein are fused, forming a multi-domain protein with the membrane-spanning domain (MSD) and the nucleotide-binding domain (NBD).

## Interactions and regulation (reference wiring, genes placed by orthology)
- Lipopolysaccharide is linked to the complex of Lacal_0124 [wzt] + Lacal_0125 [wzm] (relation type not given).
- Lipoprotein is linked to Lacal_2620 [lolD] (relation type not given).
- Lipopolysaccharide is linked to Lacal_0095 [lptB] (relation type not given).
- Zinc cation/Manganese/Fe2+ is linked to Lacal_1142 [troB] (relation type not given).
- AI-2/D-Ribose/D-Xylose is linked to Lacal_2501 [rbsA] (relation type not given).

## Genes
- Lacal_0095: Sulfate-transporting ATPase [K06861; EC 7.5.2.5]
- Lacal_0125: ABC-2 type transporter [K09690]
- Lacal_0124: Teichoic-acid-transporting ATPase [K09691; EC 7.5.2.14]
- Lacal_2620: Phosphonate-transporting ATPase [K09810; EC 7.6.2.-]
- Lacal_1263: protein of unknown function DUF214 [K09811]
- Lacal_2501: Monosaccharide-transporting ATPase [K10441; EC 7.5.2.7]
- Lacal_1989: Xenobiotic-transporting ATPase [K11085; EC 7.5.2.6]
- Lacal_1142: Phosphonate-transporting ATPase [K11710; EC 7.2.2.5]
- Lacal_1928: Xenobiotic-transporting ATPase [K18889]
- Lacal_0339: Xenobiotic-transporting ATPase [K18890]
